Tissue (WalhoutLab/eFPA): Terpenoid backbone biosynthesis
Organism: an organism or community that the file does not name
32 reactions and 34 genes.

- 2 H+ + 2 NADPH + Hydroxymethylglutaryl-CoA ⇌ CoA + 2 NADP+ + (R)-Mevalonate in the cytosol. RC02082_I (EC 1.1.1.34), encoded by hmgr-1_I.
- ATP + (R)-Mevalonate → ADP + H+ + (R)-5-Phosphomevalonate in the cytosol. RC02245_I (EC 2.7.1.36), encoded by mvk-1_I.
- ATP + (R)-5-Phosphomevalonate → ADP + (R)-5-Diphosphomevalonate in the cytosol. RC03245_I (EC 2.7.4.2), encoded by F32D8.13_I.
- ATP + (R)-5-Diphosphomevalonate → ADP + Phosphate + CO2 + Isopentenyl diphosphate in the cytosol. RC01121_I (EC 4.1.1.33), encoded by Y48B6A.13_I.
- Isopentenyl diphosphate ⇌ Dimethylallyl diphosphate in the cytosol. RC01123_I (EC 5.3.3.2), encoded by idi-1_I.
- Isopentenyl diphosphate + Dimethylallyl diphosphate → Diphosphate + Geranyl diphosphate in the cytosol. RC01658_I (EC 2.5.1.1), encoded by fdps-1_I.
- Isopentenyl diphosphate + Geranyl diphosphate → Diphosphate + Farnesyl diphosphate in the cytosol. RC02003_I (EC 2.5.1.10), encoded by fdps-1_I.
- Isopentenyl diphosphate + Farnesyl diphosphate → Diphosphate + trans,trans,cis-Geranylgeranyl diphosphate in the cytosol. RC02061_I (EC 2.5.1.29), encoded by coq-1_I or fdps-1_I.
- Protein-cysteine + trans,trans,cis-Geranylgeranyl diphosphate ⇌ Diphosphate + S-geranylgeranyl protein in the cytosol. RCC0032_I (EC 2.5.1.59, 2.5.1.60), encoded by Y48E1B.3_I or (M57.2_I and ggtb-1_I).
- H2O + S-geranylgeranyl protein → Protein C-terminal S-geranylgeranyl-L-cysteine + Peptide in the cytosol. RCC0033_I (EC 3.4.24.84, 3.4.22.-), encoded by fce-1_I or fce-2_I.
- Protein C-terminal S-geranylgeranyl-L-cysteine + S-Adenosyl-L-methionine → H+ + Protein C-terminal S-geranylgeranyl-L-cysteine methyl ester + S-Adenosyl-L-homocysteine in the cytosol. RCC0034_I (EC 2.1.1.100), encoded by icmt-1_I or M01E11.1_I.
- 19 Isopentenyl diphosphate + Farnesyl diphosphate → 19 Diphosphate + Dehydrodolichol diphosphate, n=18 in the cytosol. RC05556_I (EC 2.5.1.87), encoded by T01G1.4_I.
- Protein-cysteine + Farnesyl diphosphate → Diphosphate + S-Farnesyl protein in the cytosol. RC09844_I (EC 2.5.1.58), encoded by fntb-1_I and fnta-1_I.
- H2O + S-Farnesyl protein → Peptide + Protein C-terminal S-farnesyl-L-cysteine in the cytosol. RC09845_I (EC 3.4.24.84, 3.4.22.-), encoded by fce-1_I or fce-2_I.
- Protein C-terminal S-farnesyl-L-cysteine + S-Adenosyl-L-methionine → H+ + Protein C-terminal S-farnesyl-L-cysteine methyl ester + S-Adenosyl-L-homocysteine in the cytosol. RC04496_I (EC 2.1.1.100), encoded by icmt-1_I or M01E11.1_I.
- 6 Isopentenyl diphosphate + Farnesyl diphosphate → 6 Diphosphate + all-trans-Nonaprenyl diphosphate in the cytosol. RCC0185_I (EC 2.5.1.91), encoded by coq-1_I.
- 2 H+ + 2 NADPH + Hydroxymethylglutaryl-CoA ⇌ CoA + 2 NADP+ + (R)-Mevalonate in the cytosol. RC02082_X (EC 1.1.1.34), encoded by hmgr-1_X.
- ATP + (R)-Mevalonate → ADP + H+ + (R)-5-Phosphomevalonate in the cytosol. RC02245_X (EC 2.7.1.36), encoded by mvk-1_X.
- ATP + (R)-5-Phosphomevalonate → ADP + (R)-5-Diphosphomevalonate in the cytosol. RC03245_X (EC 2.7.4.2), encoded by F32D8.13_X.
- ATP + (R)-5-Diphosphomevalonate → ADP + Phosphate + CO2 + Isopentenyl diphosphate in the cytosol. RC01121_X (EC 4.1.1.33), encoded by Y48B6A.13_X.
- Isopentenyl diphosphate ⇌ Dimethylallyl diphosphate in the cytosol. RC01123_X (EC 5.3.3.2), encoded by idi-1_X.
- Isopentenyl diphosphate + Dimethylallyl diphosphate → Diphosphate + Geranyl diphosphate in the cytosol. RC01658_X (EC 2.5.1.1), encoded by fdps-1_X.
- Isopentenyl diphosphate + Geranyl diphosphate → Diphosphate + Farnesyl diphosphate in the cytosol. RC02003_X (EC 2.5.1.10), encoded by fdps-1_X.
- Isopentenyl diphosphate + Farnesyl diphosphate → Diphosphate + trans,trans,cis-Geranylgeranyl diphosphate in the cytosol. RC02061_X (EC 2.5.1.29), encoded by coq-1_X or fdps-1_X.
- Protein-cysteine + trans,trans,cis-Geranylgeranyl diphosphate ⇌ Diphosphate + S-geranylgeranyl protein in the cytosol. RCC0032_X (EC 2.5.1.59, 2.5.1.60), encoded by Y48E1B.3_X or (M57.2_X and ggtb-1_X).
- H2O + S-geranylgeranyl protein → Protein C-terminal S-geranylgeranyl-L-cysteine + Peptide in the cytosol. RCC0033_X (EC 3.4.24.84, 3.4.22.-), encoded by fce-1_X or fce-2_X.
- Protein C-terminal S-geranylgeranyl-L-cysteine + S-Adenosyl-L-methionine → H+ + Protein C-terminal S-geranylgeranyl-L-cysteine methyl ester + S-Adenosyl-L-homocysteine in the cytosol. RCC0034_X (EC 2.1.1.100), encoded by icmt-1_X or M01E11.1_X.
- 19 Isopentenyl diphosphate + Farnesyl diphosphate → 19 Diphosphate + Dehydrodolichol diphosphate, n=18 in the cytosol. RC05556_X (EC 2.5.1.87), encoded by T01G1.4_X.
- Protein-cysteine + Farnesyl diphosphate → Diphosphate + S-Farnesyl protein in the cytosol. RC09844_X (EC 2.5.1.58), encoded by fntb-1_X and fnta-1_X.
- H2O + S-Farnesyl protein → Peptide + Protein C-terminal S-farnesyl-L-cysteine in the cytosol. RC09845_X (EC 3.4.24.84, 3.4.22.-), encoded by fce-1_X or fce-2_X.
- Protein C-terminal S-farnesyl-L-cysteine + S-Adenosyl-L-methionine → H+ + Protein C-terminal S-farnesyl-L-cysteine methyl ester + S-Adenosyl-L-homocysteine in the cytosol. RC04496_X (EC 2.1.1.100), encoded by icmt-1_X or M01E11.1_X.
- 6 Isopentenyl diphosphate + Farnesyl diphosphate → 6 Diphosphate + all-trans-Nonaprenyl diphosphate in the cytosol. RCC0185_X (EC 2.5.1.91), encoded by coq-1_X.